One subsystem of AGORA2 Streptococcus pneumoniae SP18 BS74, a genome-scale metabolic model of Streptococcus pneumoniae SP18 BS74, version 2.01: 143 reactions and 120 genes.

1. 4-aminobenzoic acid transport via proton symport
   4-Aminobenzoate [extracellular space] + H+ [extracellular space] => 4-Aminobenzoate [cytosol] + H+ [cytosol]

2. Acetaldehyde Reversible Transport
   Acetaldehyde [extracellular space] <=> Acetaldehyde [cytosol]

3. N-acetylglucosamine transport via proton symport irreversible
   N-acetyl-D-glucosamine [extracellular space] + H+ [extracellular space] => N-acetyl-D-glucosamine [cytosol] + H+ [cytosol]

4. N-Acetyl-D-glucosamine transport via PEP:Pyr PTS, EC 2.7.1.69
   N-acetyl-D-glucosamine [extracellular space] + Phosphoenolpyruvate [cytosol] => N-acetyl-D-glucosamine 6-phosphate(2-) [cytosol] + Pyruvate [cytosol]
   Genes: CGSSP18BS74_RS18020 and CGSSP18BS74_RS18020 and CGSSP18BS74_RS23690 and unknown gene

5. N-acetylneuraminic acid uptake via ABC transporter
   N-acetylneuraminate [extracellular space] + ATP [cytosol] + H2O [cytosol] => N-acetylneuraminate [cytosol] + ADP [cytosol] + H+ [cytosol] + phosphate [cytosol]

6. acetate transporter
   Acetate [extracellular space] <=> Acetate [cytosol]

7. adenine transport in via proton symport
   Adenine [extracellular space] + H+ [extracellular space] => Adenine [cytosol] + H+ [cytosol]

8. L-alanyl-L-aspartate transport via ABC system
   L-alanyl-L-aspartate [extracellular space] + ATP [cytosol] + H2O [cytosol] => ADP [cytosol] + L-alanyl-L-aspartate [cytosol] + H+ [cytosol] + phosphate [cytosol]
   Genes: CGSSP18BS74_RS16690 or (CGSSP18BS74_RS19065 or CGSSP18BS74_RS16680) or (CGSSP18BS74_RS16685 or CGSSP18BS74_RS24525) or (CGSSP18BS74_RS19855 or CGSSP18BS74_RS24125 or CGSSP18BS74_RS15245 or CGSSP18BS74_RS16670)

9. L-alanyl-L-glutamine transport via ABC system
   L-alanyl-L-glutamine [extracellular space] + ATP [cytosol] + H2O [cytosol] => ADP [cytosol] + L-alanyl-L-glutamine [cytosol] + H+ [cytosol] + phosphate [cytosol]
   Genes: CGSSP18BS74_RS16690 or (CGSSP18BS74_RS16680 or CGSSP18BS74_RS19065) or (CGSSP18BS74_RS24525 or CGSSP18BS74_RS16685) or (CGSSP18BS74_RS16670 or CGSSP18BS74_RS24125 or CGSSP18BS74_RS15245 or CGSSP18BS74_RS19855)

10. L-alanyl-L-glutamate transport via ABC system
   L-alanyl-L-glutamate [extracellular space] + ATP [cytosol] + H2O [cytosol] => ADP [cytosol] + L-alanyl-L-glutamate [cytosol] + H+ [cytosol] + phosphate [cytosol]
   Genes: CGSSP18BS74_RS16690 or (CGSSP18BS74_RS16680 or CGSSP18BS74_RS19065) or (CGSSP18BS74_RS24525 or CGSSP18BS74_RS16685) or (CGSSP18BS74_RS19855 or CGSSP18BS74_RS15245 or CGSSP18BS74_RS24125 or CGSSP18BS74_RS16670)

11. L-alanylglycine transport via ABC system
   L-alanylglycine [extracellular space] + ATP [cytosol] + H2O [cytosol] => ADP [cytosol] + L-alanylglycine [cytosol] + H+ [cytosol] + phosphate [cytosol]
   Genes: CGSSP18BS74_RS16690 or (CGSSP18BS74_RS16680 or CGSSP18BS74_RS19065) or (CGSSP18BS74_RS16685 or CGSSP18BS74_RS24525) or (CGSSP18BS74_RS16670 or CGSSP18BS74_RS24125 or CGSSP18BS74_RS15245 or CGSSP18BS74_RS19855)

12. L-alanyl-L-histidine transport via ABC system
   L-alanyl-L-histidine [extracellular space] + ATP [cytosol] + H2O [cytosol] => ADP [cytosol] + L-alanyl-L-histidine [cytosol] + H+ [cytosol] + phosphate [cytosol]
   Genes: CGSSP18BS74_RS16690 or (CGSSP18BS74_RS16680 or CGSSP18BS74_RS19065) or (CGSSP18BS74_RS24525 or CGSSP18BS74_RS16685) or (CGSSP18BS74_RS24125 or CGSSP18BS74_RS15245 or CGSSP18BS74_RS16670 or CGSSP18BS74_RS19855)

13. L-alanyl-L-leucine transport via ABC system
   L-alanyl-L-leucine [extracellular space] + ATP [cytosol] + H2O [cytosol] => ADP [cytosol] + L-alanyl-L-leucine [cytosol] + H+ [cytosol] + phosphate [cytosol]
   Genes: CGSSP18BS74_RS16690 or (CGSSP18BS74_RS19065 or CGSSP18BS74_RS16680) or (CGSSP18BS74_RS16685 or CGSSP18BS74_RS24525) or (CGSSP18BS74_RS19855 or CGSSP18BS74_RS16670 or CGSSP18BS74_RS15245 or CGSSP18BS74_RS24125)

14. L-alanyl-L-threonine transport via ABC system
   L-alanyl-L-threonine [extracellular space] + ATP [cytosol] + H2O [cytosol] => ADP [cytosol] + L-alanyl-L-threonine [cytosol] + H+ [cytosol] + phosphate [cytosol]
   Genes: CGSSP18BS74_RS16690 or (CGSSP18BS74_RS16680 or CGSSP18BS74_RS19065) or (CGSSP18BS74_RS16685 or CGSSP18BS74_RS24525) or (CGSSP18BS74_RS16670 or CGSSP18BS74_RS24125 or CGSSP18BS74_RS15245 or CGSSP18BS74_RS19855)

15. L-Alanine Reversible Transport via Proton Symport
   L-alanine [extracellular space] + H+ [extracellular space] <=> L-alanine [cytosol] + H+ [cytosol]

16. arbutin transport via PEP:Pyr PTS
   Arbutin [extracellular space] + Phosphoenolpyruvate [cytosol] => Arbutin 6-phosphate [cytosol] + Pyruvate [cytosol]
   Genes: CGSSP18BS74_RS23690 and unknown gene and CGSSP18BS74_RS13360 and CGSSP18BS74_RS13360 and CGSSP18BS74_RS13360

17. L-arabinose transport via ABC system, EC 3.6.3.17
   L-arabinose [extracellular space] + ATP [cytosol] + H2O [cytosol] => ADP [cytosol] + L-arabinose [cytosol] + H+ [cytosol] + phosphate [cytosol]
   Genes: (CGSSP18BS74_RS16640 and (CGSSP18BS74_RS18445 or CGSSP18BS74_RS16650 or CGSSP18BS74_RS17105) and (CGSSP18BS74_RS22940 or CGSSP18BS74_RS16645)) or CGSSP18BS74_RS21160

18. L-arginine transport via ABC system, EC 3.6.3.21
   L-arginine [extracellular space] + ATP [cytosol] + H2O [cytosol] => ADP [cytosol] + L-arginine [cytosol] + H+ [cytosol] + phosphate [cytosol]
   Genes: 406561.5.1554_30.peg or 406561.5.786_30.peg

19. Y+Lat2 Utilized Transport
   L-arginine [extracellular space] + Ornithine [cytosol] <=> L-arginine [cytosol] + Ornithine [extracellular space]
   Genes: 406561.5.1213.peg

20. L arginine transport in via proton symport
   L-arginine [extracellular space] + H+ [extracellular space] => L-arginine [cytosol] + H+ [cytosol]

21. L-asparagine reversible transport via proton symport
   L-asparagine [extracellular space] + H+ [extracellular space] <=> L-asparagine [cytosol] + H+ [cytosol]

22. L-aspartate reversible transport via proton symport
   L-aspartate [extracellular space] + H+ [extracellular space] <=> L-aspartate [cytosol] + H+ [cytosol]

23. Biotin transport via ABC system
   ATP [cytosol] + Biotin [extracellular space] + H2O [cytosol] => ADP [cytosol] + Biotin [cytosol] + H+ [cytosol] + phosphate [cytosol]
   Genes: 406561.5.1922_16.peg

24. Calcium transport via proton antiport, irreversible
   calcium(2+) [extracellular space] + H+ [cytosol] => calcium(2+) [cytosol] + H+ [extracellular space]

25. cadmium transport out via ABC system, EC 3.6.3.3, 3.6.3.46
   ATP [cytosol] + Cadmium [cytosol] + H2O [cytosol] => ADP [cytosol] + Cadmium [extracellular space] + H+ [cytosol] + phosphate [cytosol]
   Genes: CGSSP18BS74_RS14015 or CGSSP18BS74_RS18750

26. cadmium transport out via antiport, reversible
   Cadmium [cytosol] + H+ [extracellular space] + potassium [extracellular space] <=> Cadmium [extracellular space] + H+ [cytosol] + potassium [cytosol]
   Genes: CGSSP18BS74_RS16840

27. potassium transport via uniport reversible (facilitated diffusion)
   potassium [extracellular space] <=> potassium [cytosol]

28. potassium proton antiporter irreversible
   H+ [extracellular space] + potassium [cytosol] => H+ [cytosol] + potassium [extracellular space]
   Genes: (CGSSP18BS74_RS22995 or CGSSP18BS74_RS12930) or (CGSSP18BS74_RS22990 or CGSSP18BS74_RS12935)

29. Zinc transport out via antiport
   H+ [extracellular space] + potassium [extracellular space] + Zinc [cytosol] <=> H+ [cytosol] + potassium [cytosol] + Zinc [extracellular space]
   Genes: CGSSP18BS74_RS16840

30. zinc transport via ABC system, EC 3.6.3.5
   ATP [cytosol] + H2O [cytosol] + Zinc [extracellular space] => ADP [cytosol] + H+ [cytosol] + phosphate [cytosol] + Zinc [cytosol]
   Genes: unknown gene and CGSSP18BS74_RS18415 and CGSSP18BS74_RS18410

31. cellobiose transport via PEPPyr PTS
   cellobiose [extracellular space] + Phosphoenolpyruvate [cytosol] => 6-Phospho-beta-D-glucosyl-(1,4)-D-glucose [cytosol] + Pyruvate [cytosol]
   Genes: ((CGSSP18BS74_RS14700 or CGSSP18BS74_RS14960) and (CGSSP18BS74_RS14970 or CGSSP18BS74_RS22540 or CGSSP18BS74_RS14710)) or (CGSSP18BS74_RS14950 or CGSSP18BS74_RS22535 or CGSSP18BS74_RS14705)

32. L-cysteinylglycine transport via ABC system
   ATP [cytosol] + L-cysteinylglycine [extracellular space] + H2O [cytosol] => ADP [cytosol] + L-cysteinylglycine [cytosol] + H+ [cytosol] + phosphate [cytosol]
   Genes: CGSSP18BS74_RS16690 or (CGSSP18BS74_RS19065 or CGSSP18BS74_RS16680) or (CGSSP18BS74_RS16685 or CGSSP18BS74_RS24525) or (CGSSP18BS74_RS16670 or CGSSP18BS74_RS24125 or CGSSP18BS74_RS15245 or CGSSP18BS74_RS19855)

33. CO2 Transporter via Diffusion
   CO2 [extracellular space] <=> CO2 [cytosol]

34. cobalt transport in/out via permease (no H+)
   Co2+ [cytosol] <=> Co2+ [extracellular space]
   Genes: CGSSP18BS74_RS17260 or CGSSP18BS74_RS14395

35. L-cysteine transport via ABC system, EC 3.6.3.21
   ATP [cytosol] + L-cysteine [extracellular space] + H2O [cytosol] => ADP [cytosol] + L-cysteine [cytosol] + H+ [cytosol] + phosphate [cytosol]
   Genes: 406561.5.155_19.peg or 406561.5.1577_20.peg or 406561.5.317_19.peg

36. M-diaminopimelic acid ABC transport
   meso-2,6-Diaminoheptanedioate [extracellular space] + ATP [cytosol] + H2O [cytosol] => meso-2,6-Diaminoheptanedioate [cytosol] + ADP [cytosol] + H+ [cytosol] + phosphate [cytosol]

37. Gemcitabine (2,2-difluorodeoxycytidine) Purine nucleoside ABC transporter
   ATP [cytosol] + Gemcitabine [extracellular space] + H2O [cytosol] => ADP [cytosol] + Gemcitabine [cytosol] + H+ [cytosol] + phosphate [cytosol]
   Genes: 406561.5.1526_25.peg or 406561.5.1527_24.peg or 406561.5.1528_23.peg or 406561.5.1529_23.peg or 406561.5.1530_22.peg

38. 2,2-Difluorodeoxyuridine export
   2,2-Difluorodeoxyuridine [cytosol] => 2,2-Difluorodeoxyuridine [extracellular space]
   Genes: 406561.5.1526_25.peg or 406561.5.1527_24.peg or 406561.5.1528_23.peg or 406561.5.1529_23.peg or 406561.5.1530_22.peg

39. ethanol reversible transport via proton symport
   Ethanol [extracellular space] + H+ [extracellular space] <=> Ethanol [cytosol] + H+ [cytosol]

40. iron (II) transport via ABC system
   ATP [cytosol] + Fe2+ [extracellular space] + H2O [cytosol] => ADP [cytosol] + Fe2+ [cytosol] + H+ [cytosol] + phosphate [cytosol]

41. iron (III) transport via ABC system, EC 3.6.3.30
   ATP [cytosol] + Fe3+ [extracellular space] + H2O [cytosol] => ADP [cytosol] + Fe3+ [cytosol] + H+ [cytosol] + phosphate [cytosol]

42. Folate Transport by ABCa11
   ATP [cytosol] + Folate [cytosol] + H2O [cytosol] => ADP [cytosol] + Folate [extracellular space] + H+ [cytosol] + phosphate [cytosol]
   Genes: 406561.5.1986_27.peg or 406561.5.1987_27.peg

43. formate transport via diffusion
   Formate [extracellular space] <=> Formate [cytosol]

44. D-fructose transport via PEP:Pyr PTS
   D-Fructose [extracellular space] + Phosphoenolpyruvate [cytosol] => D-Fructose 1-phosphate [cytosol] + Pyruvate [cytosol]
   Genes: (CGSSP18BS74_RS19740 or CGSSP18BS74_RS17685) and (CGSSP18BS74_RS19740 or CGSSP18BS74_RS17685) and (CGSSP18BS74_RS19740 or CGSSP18BS74_RS17685) and unknown gene and CGSSP18BS74_RS23690

45. Transport of D-Fructose via Uniport
   D-Fructose [extracellular space] <=> D-Fructose [cytosol]

46. Galactitol transport via PEP:Pyr PTS
   galactitol [extracellular space] + Phosphoenolpyruvate [cytosol] => Galactitol 1-phosphate [cytosol] + Pyruvate [cytosol]
   Genes: unknown genes and CGSSP18BS74_RS23690 and unknown genes

47. D-galactose transport via ABC system, EC 3.6.3.17
   ATP [cytosol] + D-Galactose [extracellular space] + H2O [cytosol] => ADP [cytosol] + D-Galactose [cytosol] + H+ [cytosol] + phosphate [cytosol]

48. D-glucosamine transport via PEP:Pyr PTS
   D-Glucosamine [extracellular space] + Phosphoenolpyruvate [cytosol] => D-Glucosamine 6-phosphate [cytosol] + Pyruvate [cytosol]
   Genes: CGSSP18BS74_RS23690 and unknown gene

49. Glycoaldehydye reversible transport
   glycolaldehyde [extracellular space] <=> glycolaldehyde [cytosol]

50. glucuronate transport in via proton symport
   D-glucuronate [extracellular space] + H+ [extracellular space] <=> D-glucuronate [cytosol] + H+ [cytosol]

51. D-glucose transport via ABC system, EC 3.6.3.17
   ATP [cytosol] + D-glucose [extracellular space] + H2O [cytosol] => ADP [cytosol] + D-glucose [cytosol] + H+ [cytosol] + phosphate [cytosol]
   Genes: (CGSSP18BS74_RS16640 and (CGSSP18BS74_RS17105 or CGSSP18BS74_RS16650 or CGSSP18BS74_RS18445) and (CGSSP18BS74_RS16645 or CGSSP18BS74_RS22940)) or CGSSP18BS74_RS21160

52. D-glucose transport via PEP:Pyr PTS
   D-glucose [extracellular space] + Phosphoenolpyruvate [cytosol] => D-Glucose 6-phosphate [cytosol] + Pyruvate [cytosol]
   Genes: unknown genes and CGSSP18BS74_RS23690 and unknown gene) or (CGSSP18BS74_RS21675 and CGSSP18BS74_RS21675)

53. L-glutamine transport via ABC system, EC 3.6.3.21
   ATP [cytosol] + L-glutamine [extracellular space] + H2O [cytosol] => ADP [cytosol] + L-glutamine [cytosol] + H+ [cytosol] + phosphate [cytosol]
   Genes: 406561.5.1422_24.peg

54. L-glutamate transport via proton symport, reversible
   L-glutamate [extracellular space] + H+ [extracellular space] <=> L-glutamate [cytosol] + H+ [cytosol]

55. Glycyl-L-asparagine transport via ABC system
   ATP [cytosol] + Glycyl-L-asparagine [extracellular space] + H2O [cytosol] => ADP [cytosol] + Glycyl-L-asparagine [cytosol] + H+ [cytosol] + phosphate [cytosol]
   Genes: CGSSP18BS74_RS16690 or (CGSSP18BS74_RS16680 or CGSSP18BS74_RS19065) or (CGSSP18BS74_RS24525 or CGSSP18BS74_RS16685) or (CGSSP18BS74_RS24125 or CGSSP18BS74_RS15245 or CGSSP18BS74_RS16670 or CGSSP18BS74_RS19855)

56. Glycyl-L-aspartate transport via ABC system
   ATP [cytosol] + Glycyl-L-aspartate [extracellular space] + H2O [cytosol] => ADP [cytosol] + Glycyl-L-aspartate [cytosol] + H+ [cytosol] + phosphate [cytosol]
   Genes: CGSSP18BS74_RS16690 or (CGSSP18BS74_RS16680 or CGSSP18BS74_RS19065) or (CGSSP18BS74_RS16685 or CGSSP18BS74_RS24525) or (CGSSP18BS74_RS19855 or CGSSP18BS74_RS15245 or CGSSP18BS74_RS24125 or CGSSP18BS74_RS16670)

57. Glycine betaine transport via ABC system
   ATP [cytosol] + glycine betaine [extracellular space] + H2O [cytosol] => ADP [cytosol] + glycine betaine [cytosol] + H+ [cytosol] + phosphate [cytosol]
   Genes: CGSSP18BS74_RS16820 or CGSSP18BS74_RS16825

58. Gly-Cys ABC transporter
   ATP [cytosol] + Gly-Cys [extracellular space] + H2O [cytosol] => ADP [cytosol] + Gly-Cys [cytosol] + H+ [cytosol] + phosphate [cytosol]
   Genes: CGSSP18BS74_RS16690 or (CGSSP18BS74_RS16680 or CGSSP18BS74_RS19065) or (CGSSP18BS74_RS24525 or CGSSP18BS74_RS16685) or (CGSSP18BS74_RS16670 or CGSSP18BS74_RS24125 or CGSSP18BS74_RS15245 or CGSSP18BS74_RS19855)

59. Glycerol Transport via Channel
   Glycerol [cytosol] <=> Glycerol [extracellular space]
   Genes: CGSSP18BS74_RS18345

60. Glycyl-L-glutamine transport via ABC system
   ATP [cytosol] + Glycyl-L-glutamine [extracellular space] + H2O [cytosol] => ADP [cytosol] + Glycyl-L-glutamine [cytosol] + H+ [cytosol] + phosphate [cytosol]
   Genes: CGSSP18BS74_RS16690 or (CGSSP18BS74_RS16680 or CGSSP18BS74_RS19065) or (CGSSP18BS74_RS24525 or CGSSP18BS74_RS16685) or (CGSSP18BS74_RS16670 or CGSSP18BS74_RS15245 or CGSSP18BS74_RS24125 or CGSSP18BS74_RS19855)

61. Glycyl-L-glutamate transport via ABC system
   ATP [cytosol] + Glycyl-L-glutamate [extracellular space] + H2O [cytosol] => ADP [cytosol] + Glycyl-L-glutamate [cytosol] + H+ [cytosol] + phosphate [cytosol]
   Genes: CGSSP18BS74_RS16690 or (CGSSP18BS74_RS16680 or CGSSP18BS74_RS19065) or (CGSSP18BS74_RS24525 or CGSSP18BS74_RS16685) or (CGSSP18BS74_RS19855 or CGSSP18BS74_RS16670 or CGSSP18BS74_RS24125 or CGSSP18BS74_RS15245)

62. Transport of Glycylleucine by the Apical Pept1 Amino Acid Transporters
   Glycylleucine [extracellular space] + H+ [extracellular space] => Glycylleucine [cytosol] + H+ [cytosol]
   Genes: CGSSP18BS74_RS16690 or (CGSSP18BS74_RS16680 or CGSSP18BS74_RS19065) or (CGSSP18BS74_RS24525 or CGSSP18BS74_RS16685) or (CGSSP18BS74_RS19855 or CGSSP18BS74_RS16670 or CGSSP18BS74_RS15245 or CGSSP18BS74_RS24125)

63. Glycyl-L-methionine transport via ABC system
   ATP [cytosol] + Glycyl-L-methionine [extracellular space] + H2O [cytosol] => ADP [cytosol] + Glycyl-L-methionine [cytosol] + H+ [cytosol] + phosphate [cytosol]
   Genes: CGSSP18BS74_RS16690 or (CGSSP18BS74_RS16680 or CGSSP18BS74_RS19065) or (CGSSP18BS74_RS24525 or CGSSP18BS74_RS16685) or (CGSSP18BS74_RS19855 or CGSSP18BS74_RS16670 or CGSSP18BS74_RS15245 or CGSSP18BS74_RS24125)

64. Glycyl-L-phenylalanine transport via ABC system
   ATP [cytosol] + Glycylphenylalanine [extracellular space] + H2O [cytosol] => ADP [cytosol] + Glycylphenylalanine [cytosol] + H+ [cytosol] + phosphate [cytosol]
   Genes: CGSSP18BS74_RS16690 or (CGSSP18BS74_RS19065 or CGSSP18BS74_RS16680) or (CGSSP18BS74_RS24525 or CGSSP18BS74_RS16685) or (CGSSP18BS74_RS19855 or CGSSP18BS74_RS16670 or CGSSP18BS74_RS15245 or CGSSP18BS74_RS24125)

65. Glycyl-L-proline transport via ABC system
   ATP [cytosol] + Glycylproline [extracellular space] + H2O [cytosol] => ADP [cytosol] + Glycylproline [cytosol] + H+ [cytosol] + phosphate [cytosol]
   Genes: CGSSP18BS74_RS16690 or (CGSSP18BS74_RS19065 or CGSSP18BS74_RS16680) or (CGSSP18BS74_RS16685 or CGSSP18BS74_RS24525) or (CGSSP18BS74_RS19855 or CGSSP18BS74_RS16670 or CGSSP18BS74_RS24125 or CGSSP18BS74_RS15245)

66. Glycyl-L-tyrosine transport via ABC system
   ATP [cytosol] + Glycyl-L-tyrosine [extracellular space] + H2O [cytosol] => ADP [cytosol] + Glycyl-L-tyrosine [cytosol] + H+ [cytosol] + phosphate [cytosol]
   Genes: CGSSP18BS74_RS16690 or (CGSSP18BS74_RS19065 or CGSSP18BS74_RS16680) or (CGSSP18BS74_RS16685 or CGSSP18BS74_RS24525) or (CGSSP18BS74_RS15245 or CGSSP18BS74_RS24125 or CGSSP18BS74_RS16670 or CGSSP18BS74_RS19855)

67. H2O Transport via Diffusion
   H2O [extracellular space] <=> H2O [cytosol]

68. Heme transport via ABC system, EC 3.6.3.41
   ATP [cytosol] + H2O [cytosol] + Protoheme [extracellular space] => ADP [cytosol] + H+ [cytosol] + Protoheme [cytosol] + phosphate [cytosol]

69. Mercury (Hg+2) ABC transporter
   ATP [cytosol] + H2O [cytosol] + Hg2+ [cytosol] => ADP [cytosol] + H+ [cytosol] + Hg2+ [extracellular space] + phosphate [cytosol]
   Genes: CGSSP18BS74_RS14015 or CGSSP18BS74_RS18750

70. L-histidine reversible transport via proton symport
   H+ [extracellular space] + L-histidine [extracellular space] <=> H+ [cytosol] + L-histidine [cytosol]

71. Hydroxymethylpyrimidine transport via ABC
   4-Amino-5-hydroxymethyl-2-methylpyrimidine [extracellular space] + ATP [cytosol] + H2O [cytosol] => 4-Amino-5-hydroxymethyl-2-methylpyrimidine [cytosol] + ADP [cytosol] + H+ [cytosol] + phosphate [cytosol]
   Genes: 406561.5.252_26.peg or 406561.5.253_29.peg

72. L-isoleucine transport via ABC system
   ATP [cytosol] + H2O [cytosol] + L-isoleucine [extracellular space] => ADP [cytosol] + H+ [cytosol] + L-isoleucine [cytosol] + phosphate [cytosol]
   Genes: 406561.5.1889_22.peg or 406561.5.1891_23.peg or 406561.5.1892_26.peg or 406561.5.1893_25.peg or 406561.5.1894_24.peg

73. Transport of L-Isoleucine  via Diffusion
   L-isoleucine [extracellular space] <=> L-isoleucine [cytosol]
   Genes: 406561.5.315_29.peg

74. L isoleucine transport in via proton symport
   H+ [extracellular space] + L-isoleucine [extracellular space] => H+ [cytosol] + L-isoleucine [cytosol]
   Genes: CGSSP18BS74_RS13560

75. Transport of L-Isoleucine  via Sodium Symport
   L-isoleucine [extracellular space] + Sodium [extracellular space] => L-isoleucine [cytosol] + Sodium [cytosol]
   Genes: 406561.5.163_27.peg

76. Inulin import through ABC transport system
   ATP [cytosol] + H2O [cytosol] + Chicory inulin [extracellular space] => ADP [cytosol] + H+ [cytosol] + Chicory inulin [cytosol] + phosphate [cytosol]

77. Lactose transport via PEP:Pyr PTS, EC 2.8.3.1
   Lactose [extracellular space] + Phosphoenolpyruvate [cytosol] => Lactose 6-phosphate [cytosol] + Pyruvate [cytosol]
   Genes: CGSSP18BS74_RS23655 or (CGSSP18BS74_RS23650 or CGSSP18BS74_RS12915) or CGSSP18BS74_RS23655

78. L-leucine transport via ABC system
   ATP [cytosol] + H2O [cytosol] + L-leucine [extracellular space] => ADP [cytosol] + H+ [cytosol] + L-leucine [cytosol] + phosphate [cytosol]
   Genes: 406561.5.1889_22.peg or 406561.5.1891_23.peg or 406561.5.1892_26.peg or 406561.5.1893_25.peg or 406561.5.1894_24.peg

79. L-leucine reversible transport via proton symport
   H+ [extracellular space] + L-leucine [extracellular space] <=> H+ [cytosol] + L-leucine [cytosol]
   Genes: CGSSP18BS74_RS13560

80. Transport of L-Leucine via Sodium Symport
   L-leucine [extracellular space] + Sodium [extracellular space] => L-leucine [cytosol] + Sodium [cytosol]
   Genes: 406561.5.163_27.peg

81. L-lysine reversible transport via proton symport
   H+ [extracellular space] + L-lysine [extracellular space] <=> H+ [cytosol] + L-lysine [cytosol]
   Genes: 406561.5.787_23.peg

82. L-Lactate Reversible Transport via Proton Symport
   H+ [extracellular space] + L-lactate [extracellular space] <=> H+ [cytosol] + L-lactate [cytosol]

83. maltohexaose transport via ABC system
   ATP [cytosol] + H2O [cytosol] + Maltohexaose [extracellular space] => ADP [cytosol] + H+ [cytosol] + Maltohexaose [cytosol] + phosphate [cytosol]
   Genes: CGSSP18BS74_RS18705 or CGSSP18BS74_RS18700 or CGSSP18BS74_RS18710

84. Maltotriose transport via ABC system, EC 3.6.3
   ATP [cytosol] + H2O [cytosol] + maltotriose [extracellular space] => ADP [cytosol] + H+ [cytosol] + maltotriose [cytosol] + phosphate [cytosol]
   Genes: CGSSP18BS74_RS18700 and unknown gene and CGSSP18BS74_RS18705 and CGSSP18BS74_RS18710

85. maltose transport via ABC system, EC 3.6.3.19
   ATP [cytosol] + H2O [cytosol] + Maltose [extracellular space] => ADP [cytosol] + H+ [cytosol] + Maltose [cytosol] + phosphate [cytosol]
   Genes: (CGSSP18BS74_RS16640 and (CGSSP18BS74_RS16650 or CGSSP18BS74_RS17105 or CGSSP18BS74_RS18445) and (CGSSP18BS74_RS22940 or CGSSP18BS74_RS16645)) or CGSSP18BS74_RS21160 or (CGSSP18BS74_RS18710 and CGSSP18BS74_RS18705 and CGSSP18BS74_RS18700)

86. maltose transport via PEP:Pyr PTS
   Maltose [extracellular space] + Phosphoenolpyruvate [cytosol] => Maltose 6-phosphate [cytosol] + Pyruvate [cytosol]
   Genes: unknown gene and CGSSP18BS74_RS21675 and CGSSP18BS74_RS23690 and CGSSP18BS74_RS21675

87. mannotriose transport via ABC transporter
   ATP [cytosol] + H2O [cytosol] + mannotriose (beta-1,4) [extracellular space] => ADP [cytosol] + H+ [cytosol] + mannotriose (beta-1,4) [cytosol] + phosphate [cytosol]

88. D-mannose transport via PEP:Pyr PTS
   D-Mannose [extracellular space] + Phosphoenolpyruvate [cytosol] => D-Mannose 6-phosphate [cytosol] + Pyruvate [cytosol]
   Genes: CGSSP18BS74_RS14865 or (CGSSP18BS74_RS14870 and CGSSP18BS74_RS14875 and unknown gene and CGSSP18BS74_RS14875 and CGSSP18BS74_RS23690)

89. L-methionyl-L-alanine transport via ABC system
   ATP [cytosol] + H2O [cytosol] + L-methionyl-L-alanine [extracellular space] => ADP [cytosol] + H+ [cytosol] + L-methionyl-L-alanine [cytosol] + phosphate [cytosol]
   Genes: CGSSP18BS74_RS16690 or (CGSSP18BS74_RS16680 or CGSSP18BS74_RS19065) or (CGSSP18BS74_RS24525 or CGSSP18BS74_RS16685) or (CGSSP18BS74_RS16670 or CGSSP18BS74_RS15245 or CGSSP18BS74_RS24125 or CGSSP18BS74_RS19855)

90. D-methionine transport via ABC system
   ATP [cytosol] + H2O [cytosol] + D-Methionine [extracellular space] => ADP [cytosol] + H+ [cytosol] + D-Methionine [cytosol] + phosphate [cytosol]
   Genes: unknown gene and CGSSP18BS74_RS14285 and CGSSP18BS74_RS14270

91. L-methionine S-oxide transport via ABC system
   ATP [cytosol] + H2O [cytosol] + L-Methionine Sulfoxide [extracellular space] => ADP [cytosol] + H+ [cytosol] + L-Methionine Sulfoxide [cytosol] + phosphate [cytosol]
   Genes: unknown gene and CGSSP18BS74_RS14285 and CGSSP18BS74_RS14270

92. L-methionine R-oxide transport via ABC system
   ATP [cytosol] + H2O [cytosol] + L-methionine-R-sulfoxide [extracellular space] => ADP [cytosol] + H+ [cytosol] + L-methionine-R-sulfoxide [cytosol] + phosphate [cytosol]
   Genes: CGSSP18BS74_RS14285 and unknown gene and CGSSP18BS74_RS14270

93. L-methionine transport via ABC system
   ATP [cytosol] + H2O [cytosol] + L-methionine [extracellular space] => ADP [cytosol] + H+ [cytosol] + L-methionine [cytosol] + phosphate [cytosol]
   Genes: 406561.5.1724_23.peg or 406561.5.228_23.peg or 406561.5.30_26.peg or 406561.5.318_25.peg or 406561.5.32_27.peg or 406561.5.320_23.peg or 406561.5.321_24.peg or 406561.5.33_28.peg

94. Menaquinone secretion (menaquinone 7)
   Menaquinone 7 [extracellular space] => Menaquinone 7 [cytosol]

95. mannitol transport via PEP:Pyr PTS
   D-Mannitol [extracellular space] + Phosphoenolpyruvate [cytosol] => D-Mannitol 1-phosphate [cytosol] + Pyruvate [cytosol]
   Genes: unknown gene and CGSSP18BS74_RS23205 and CGSSP18BS74_RS23690 and CGSSP18BS74_RS23195 and CGSSP18BS74_RS23205

96. manganese transport via ABC system, EC 3.6.3.35
   ATP [cytosol] + H2O [cytosol] + Mn2+ [extracellular space] => ADP [cytosol] + H+ [cytosol] + Mn2+ [cytosol] + phosphate [cytosol]
   Genes: CGSSP18BS74_RS17835 and unknown gene and CGSSP18BS74_RS17830 and CGSSP18BS74_RS17840

97. Nicotinic acid transport in via ABC transporter
   ATP [cytosol] + H2O [cytosol] + Nicotinate [extracellular space] => ADP [cytosol] + H+ [cytosol] + Nicotinate [cytosol] + phosphate [cytosol]
   Genes: 406561.5.1430.peg

98. Sodium Proton Antiporter (H:Na Is 1:1)
   H+ [extracellular space] + Sodium [cytosol] <=> H+ [cytosol] + Sodium [extracellular space]
   Genes: CGSSP18BS74_RS13700 or (unknown gene and CGSSP18BS74_RS13700)

99. Nicotinamide transport by proton symport reversible
   H+ [cytosol] + Nicotinamide [cytosol] <=> H+ [extracellular space] + Nicotinamide [extracellular space]

100. Transport of Ammonium ion, EC 3.2.1.18
   Ammonium [extracellular space] <=> Ammonium [cytosol]

101. NMN permease
   NMN [extracellular space] => NMN [cytosol]
   Genes: 406561.5.853_8.peg

102. O2 transport in via diffusion
   O2 [extracellular space] => O2 [cytosol]

103. Lead (Pb+2) ABC transporter
   ATP [cytosol] + H2O [cytosol] + Lead [cytosol] => ADP [cytosol] + H+ [cytosol] + Lead [extracellular space] + phosphate [cytosol]
   Genes: CGSSP18BS74_RS14015 or CGSSP18BS74_RS18750

104. phosphate transport via ABC system, EC 3.6.3.27
   ATP [cytosol] + H2O [cytosol] + phosphate [extracellular space] => ADP [cytosol] + H+ [cytosol] + 2 phosphate [cytosol]
   Genes: (CGSSP18BS74_RS18820 or CGSSP18BS74_RS20440 or CGSSP18BS74_RS20435) and (CGSSP18BS74_RS20425 or CGSSP18BS74_RS18830) and (CGSSP18BS74_RS20430 or CGSSP18BS74_RS18825) and (CGSSP18BS74_RS20420 or CGSSP18BS74_RS18835)

105. PIt7ir
   3 Sodium [extracellular space] + phosphate [extracellular space] => 3 Sodium [cytosol] + phosphate [cytosol]
   Genes: CGSSP18BS74_RS13000

106. Pantothenate transport via ECF transporter
   ATP [cytosol] + H2O [cytosol] + (R)-Pantothenate [extracellular space] => ADP [cytosol] + H+ [cytosol] + phosphate [cytosol] + (R)-Pantothenate [cytosol]

107. L-proline transport via ABC system
   ATP [cytosol] + H2O [cytosol] + L-proline [extracellular space] => ADP [cytosol] + H+ [cytosol] + phosphate [cytosol] + L-proline [cytosol]
   Genes: CGSSP18BS74_RS16820 or CGSSP18BS74_RS16825

108. Putrescine-ABC transport, EC 3.6.3.31
   ATP [cytosol] + H2O [cytosol] + Putrescine [extracellular space] => ADP [cytosol] + H+ [cytosol] + phosphate [cytosol] + Putrescine [cytosol]
   Genes: unknown gene and CGSSP18BS74_RS20485 and unknown gene and CGSSP18BS74_RS20475 and unknown gene and CGSSP18BS74_RS20490 and CGSSP18BS74_RS20480

109. Pyridoxine transport via ECF transporter
   ATP [cytosol] + H2O [cytosol] + Pyridoxine [extracellular space] => ADP [cytosol] + H+ [cytosol] + phosphate [cytosol] + Pyridoxine [cytosol]
   Genes: 406561.5.1009_18.peg

110. Ubiquinone-8 uptake via ABC transporter
   ATP [cytosol] + H2O [cytosol] + Ubiquinone-8 [extracellular space] => ADP [cytosol] + H+ [cytosol] + phosphate [cytosol] + Ubiquinone-8 [cytosol]

111. raffinose transport via ABC system (import)
   ATP [cytosol] + H2O [cytosol] + Raffinose [extracellular space] => ADP [cytosol] + H+ [cytosol] + phosphate [cytosol] + Raffinose [cytosol]

112. riboflavin transport in via proton symport reversible
   H+ [extracellular space] + Riboflavin [extracellular space] <=> H+ [cytosol] + Riboflavin [cytosol]
   Genes: CGSSP18BS74_RS12970

113. salicin transport via PEP:Pyr PTS
   Phosphoenolpyruvate [cytosol] + Salicin [extracellular space] => Pyruvate [cytosol] + Salicin 6-phosphate [cytosol]
   Genes: CGSSP18BS74_RS13360 and unknown gene and CGSSP18BS74_RS23690 and CGSSP18BS74_RS13360 and CGSSP18BS74_RS13360

114. D sorbitol transport via PEPPyr PTS
   Phosphoenolpyruvate [cytosol] + D-glucitol [extracellular space] => Pyruvate [cytosol] + D-Sorbitol 6-phosphate [cytosol]
   Genes: CGSSP18BS74_RS23690 and unknown genes

115. sulfate transport in via proton symport
   H+ [extracellular space] + sulfate [extracellular space] <=> H+ [cytosol] + sulfate [cytosol]

116. spermidine transport via ABC system, EC 3.6.3.31
   ATP [cytosol] + H2O [cytosol] + Spermidine [extracellular space] => ADP [cytosol] + H+ [cytosol] + phosphate [cytosol] + Spermidine [cytosol]
   Genes: CGSSP18BS74_RS20480 and unknown gene and CGSSP18BS74_RS20490 and CGSSP18BS74_RS20475 and unknown genes and CGSSP18BS74_RS20485

117. stachyose transport via ABC system (import)
   ATP [cytosol] + H2O [cytosol] + Stachyose [extracellular space] => ADP [cytosol] + H+ [cytosol] + phosphate [cytosol] + Stachyose [cytosol]

118. succinate transport via proton symport
   H+ [extracellular space] + Succinate [extracellular space] <=> H+ [cytosol] + Succinate [cytosol]

119. sucrose transport via PEP:Pyr PTS, EC 2.7.1.69
   Phosphoenolpyruvate [cytosol] + Sucrose [extracellular space] => Pyruvate [cytosol] + Sucrose 6-phosphate [cytosol]
   Genes: unknown gene and CGSSP18BS74_RS23690 and CGSSP18BS74_RS17400 and CGSSP18BS74_RS17400

120. thiamine transport via ABC system
   ATP [cytosol] + H2O [cytosol] + Thiamin [extracellular space] => ADP [cytosol] + H+ [cytosol] + phosphate [cytosol] + Thiamin [cytosol]
   Genes: 406561.5.2005_44.peg or 406561.5.2006_43.peg or 406561.5.2007_25.peg

121. L-threonine reversible transport via proton symport
   H+ [extracellular space] + L-threonine [extracellular space] <=> H+ [cytosol] + L-threonine [cytosol]

122. Trimethylamine N-oxide transport via proton symport, reversible
   H+ [extracellular space] + Trimethylamine N-oxide [extracellular space] <=> H+ [cytosol] + Trimethylamine N-oxide [cytosol]

123. Trimethylamine transport via proton symport, reversible
   H+ [extracellular space] + trimethylamine [extracellular space] <=> H+ [cytosol] + trimethylamine [cytosol]

124. trehalose transport via PEP:Pyr PTS, EC 2.7.1.69
   Phosphoenolpyruvate [cytosol] + Trehalose [extracellular space] => Pyruvate [cytosol] + alpha,alpha-Trehalose 6-phosphate [cytosol]
   Genes: CGSSP18BS74_RS16715 and CGSSP18BS74_RS23690 and unknown gene and CGSSP18BS74_RS16715

125. uracil transport in via proton symport
   H+ [extracellular space] + uracil [extracellular space] => H+ [cytosol] + uracil [cytosol]
   Genes: CGSSP18BS74_RS19195

126. L-valine transport via ABC system
   ATP [cytosol] + H2O [cytosol] + L-valine [extracellular space] => ADP [cytosol] + H+ [cytosol] + phosphate [cytosol] + L-valine [cytosol]
   Genes: 406561.5.1889_22.peg or 406561.5.1891_23.peg or 406561.5.1892_26.peg or 406561.5.1893_25.peg or 406561.5.1894_24.peg

127. L-Valine Transport via Diffusion (Extracellular to Cytosol)
   L-valine [extracellular space] <=> L-valine [cytosol]
   Genes: 406561.5.315_29.peg

128. L valine transport in via proton symport
   H+ [extracellular space] + L-valine [extracellular space] => H+ [cytosol] + L-valine [cytosol]
   Genes: CGSSP18BS74_RS13560

129. L-Valine Transport in via Sodium Symport
   Sodium [extracellular space] + L-valine [extracellular space] => Sodium [cytosol] + L-valine [cytosol]
   Genes: 406561.5.163_27.peg

130. xanthine transport in via proton symport
   H+ [extracellular space] + Xanthine [extracellular space] => H+ [cytosol] + Xanthine [cytosol]
   Genes: 406561.5.866.peg

131. D-xylose transport via ABC system
   ATP [cytosol] + H2O [cytosol] + aldehydo-D-xylose [extracellular space] => ADP [cytosol] + H+ [cytosol] + phosphate [cytosol] + aldehydo-D-xylose [cytosol]

132. Free Diffusion
   formaldehyde [extracellular space] <=> formaldehyde [cytosol]

133. Major Facilitator(MFS) TCDB:2.A.1.14.6
   Chloride [extracellular space] <=> Chloride [cytosol]

134. 7-Aminoclonazepam transport, reversible, hypothetical reaction
   7-Aminoclonazepam [extracellular space] <=> 7-Aminoclonazepam [cytosol]

135. 7-Amino Nitrozepam transport, reversible, hypothetical reaction
   7-Amino Nitrozepam [extracellular space] <=> 7-Amino Nitrozepam [cytosol]

136. Chloramphenicol transport, reversible, hypothetical reaction
   Chloramphenicol [extracellular space] <=> Chloramphenicol [cytosol]

137. Clonazepam transport, reversible, hypothetical reaction
   Clonazepam [extracellular space] <=> Clonazepam [cytosol]

138. Nitrosochloramphenicol transport, reversible, hypothetical reaction
   Nitrosochloramphenicol [extracellular space] <=> Nitrosochloramphenicol [cytosol]

139. Nitrazepam transport, reversible, hypothetical reaction
   Nitrazepam, Benzalin, Neozepam [extracellular space] <=> Nitrazepam, Benzalin, Neozepam [cytosol]

140. Copper transport via ABC system, EC 3.6.3.4
   ATP [cytosol] + Cu2+ [extracellular space] + H2O [cytosol] => ADP [cytosol] + Cu2+ [cytosol] + H+ [cytosol] + phosphate [cytosol]
   Genes: CGSSP18BS74_RS18750 or CGSSP18BS74_RS14015

141. Copper export via ATPase, EC 3.6.3, 3.6.3.4
   ATP [cytosol] + Cu2+ [cytosol] + H2O [cytosol] => ADP [cytosol] + Cu2+ [extracellular space] + H+ [cytosol] + phosphate [cytosol]
   Genes: CGSSP18BS74_RS14015 or CGSSP18BS74_RS18750

142. magnesium transport via ABC system, EC 3.6.3.2
   ATP [cytosol] + H2O [cytosol] + magnesium [extracellular space] => ADP [cytosol] + H+ [cytosol] + magnesium [cytosol] + phosphate [cytosol]

143. magnesium transport in/out via permease (no H+)
   magnesium [cytosol] <=> magnesium [extracellular space]
   Genes: CGSSP18BS74_RS17260 or CGSSP18BS74_RS14395

Subsystem: Transport, extracellular